# Cardiolipin Biosynthesis CL(20:2(11Z,14Z)/18:0/16:1(9Z)/20:4(5Z,8Z,11Z,14Z)) (SMP0318394, PW324062)

Organism: Mus musculus
Category: Metabolite Pathway / Metabolic
Propagated by homology from PW239934

## Description
Cardiolipin (CL) is an important component of the inner mitochondrial membrane where it constitutes about 20% of the total lipid composition. It is essential for the optimal function of numerous enzymes that are involved in mitochondrial energy metabolism (Wikipedia). Cardiolipin biosynthesis occurs mainly in the mitochondria, but there also exists an alternative synthesis route for CDP-diacylglycerol that takes place in the endoplasmic reticulum. This second route may supplement this pathway. All membrane-localized enzymes are coloured dark green in the image. First, dihydroxyacetone phosphate (or glycerone phosphate) from glycolysis is used by the cytosolic enzyme glycerol-3-phosphate dehydrogenase [NAD(+)] to synthesize sn-glycerol 3-phosphate. Second, the mitochondrial outer membrane enzyme glycerol-3-phosphate acyltransferase esterifies an acyl-group to the sn-1 position of sn-glycerol 3-phosphate to form 1-acyl-sn-glycerol 3-phosphate (lysophosphatidic acid or LPA). Third, the enzyme 1-acyl-sn-glycerol-3-phosphate acyltransferase converts LPA into phosphatidic acid (PA or 1,2-diacyl-sn-glycerol 3-phosphate) by esterifying an acyl-group to the sn-2 position of the glycerol backbone. PA is then transferred to the inner mitochondrial membrane to continue cardiolipin synthesis. Fourth, magnesium-dependent phosphatidate cytidylyltransferase catalyzes the conversion of PA into CDP-diacylglycerol. Fifth, CDP-diacylglycerol--glycerol-3-phosphate 3-phosphatidyltransferase synthesizes phosphatidylglycerophosphate (PGP). Sixth, phosphatidylglycerophosphatase and protein-tyrosine phosphatase dephosphorylates PGP to form phosphatidylglycerol (PG). Last, cardiolipin synthase catalyzes the synthesis of cardiolipin by transferring a phosphatidyl group from a second CDP-diacylglycerol to PG. It requires a divalent metal cation cofactor.

## Proteins
Glycerol-3-phosphate dehydrogenase [NAD(+)], cytoplasmic (Gpd1, P13707); Glycerol-3-phosphate dehydrogenase [NAD(+)], cytoplasmic (Gpd1, Q5DTS5); 1-Acyl-sn-glycerol-3-phosphate acyltransferase epsilon (Agpat5, Q9D1E8); 1-acyl-sn-glycerol-3-phosphate acyltransferase epsilon (Agpat5, Q8CGN6); Phosphatidate cytidylyltransferase 2 (Cds2, Q99L43); Phosphatidate cytidylyltransferase 2 (Cds2, Q6NSU1); CDP-diacylglycerol--glycerol-3-phosphate 3-phosphatidyltransferase, mitochondrial (Pgs1, Q8BHF7); CDP-diacylglycerol--glycerol-3-phosphate 3-phosphatidyltransferase, mitochondrial (Pgs1, Q8R4R7); Phosphatidylglycerophosphatase and protein-tyrosine phosphatase 1 (Ptpmt1, Q66GT5); Phosphatidylglycerophosphatase and protein-tyrosine phosphatase 1 (Ptpmt1, Q9D622); Glycerol-3-phosphate acyltransferase; Cardiolipin synthase

## Genes in the diagram
Gpam, Crls1

## Metabolites
CDP-DG(16:1(9Z)/20:4(5Z,8Z,11Z,14Z)); Coenzyme A; Cytidine monophosphate; Cytidine triphosphate; Dihydroxyacetone phosphate; Eicosadienoyl-CoA; Glycerol 3-phosphate; Hydrogen Ion; LysoPA(20:2(11Z,14Z)/0:0); NAD; NADH; PA(20:2(11Z,14Z)/18:0); PG(16:0/16:0); Phosphate; Pyrophosphate; Stearoyl-CoA; Water

## Reactions among these elements
1. Dihydroxyacetone phosphate + NADH => Glycerol 3-phosphate + NAD; enzyme: Glycerol-3-phosphate dehydrogenase [NAD(+)], cytoplasmic (Gpd1)
2. Eicosadienoyl-CoA + Glycerol 3-phosphate => Coenzyme A + LysoPA(20:2(11Z,14Z)/0:0); enzyme: Glycerol-3-phosphate acyltransferase (Gpam)

## References
PMID 3027100, PMID 3755721, PMID 3015943, PMID 1721057, PMID 16682971, PMID 16141072